One subsystem of GCF_964249565.1 (pascalaldo/bigg_models_data), a genome-scale metabolic model of an organism or community that the file does not name: 3 reactions and 3 genes.
The model file names no subsystems; reactions are grouped by the subsystem or pathway that their identifiers have in BiGG, VMH, KEGG or MetaCyc, so a group may be only a fragment of its pathway.

- L-Malate + NAD+ → CO2 + NADH + Pyruvate in the cytosol. Malic enzyme (NAD) (EC 1.1.1.38, 1.1.1.39), encoded by CLOINNGCF_964249565_19370. Rhea 12653, 12654; KEGG R00214; MetaNetX MNXR101446.
- L-Malate + NADP+ → CO2 + NADPH + Pyruvate in the cytosol. Malic enzyme (NADP) (EC 1.1.1.40), encoded by CLOINNGCF_964249565_19370. Rhea 18253, 18254; KEGG R00216; MetaNetX MNXR101443.
- H2O + Diphosphate → H+ + 2 Phosphate in the cytosol. Inorganic diphosphatase (EC 3.6.1.1), encoded by CLOINNGCF_964249565_16635 or CLOINNGCF_964249565_19795. Rhea 24576, 24577; KEGG R00004; MetaNetX MNXR100808.

Subsystem: Anaplerotic Reactions